A KEGG organism pathway
Organism: Bradyrhizobium yuanmingense CB1024 (Prokaryotes > Bacteria > Alphaproteobacteria > Hyphomicrobiales)
The steps and any description are KEGG's general ones. This genome's genes are matched to them by orthology.
Only part of this genome's gene assignments is listed here.

Reactions:
- 2-Oxo-2,3-dihydrofuran-5-acetate => 3-Oxoadipate. 2-Oxo-2,3-dihydrofuran-5-acetate + H2O <=> 3-Oxoadipate (R02991, EC 3.1.1.24). Catalysed by 3-oxoadipate enol-lactonase: pcaD (N2605_22070).
- 3,4-Dihydroxybenzoate => 3-Carboxy-cis,cis-muconate. 3,4-Dihydroxybenzoate + Oxygen <=> 3-Carboxy-cis,cis-muconate (R01631, EC 1.13.11.3). Catalysed by protocatechuate 3,4-dioxygenase, beta subunit: pcaH (N2605_04625), pcaH (N2605_33455).
- 4-Hydroxybenzoate => 3,4-Dihydroxybenzoate. 4-Hydroxybenzoate + Oxygen + NADPH + H+ <=> 3,4-Dihydroxybenzoate + NADP+ + H2O (R01298, EC 1.14.13.2). Catalysed by p-hydroxybenzoate 3-monooxygenase: pobA (N2605_04645).
- epsilon-Caprolactone => 6-Hydroxyhexanoic acid. epsilon-Caprolactone + H2O <=> 6-Hydroxyhexanoic acid (R03751, EC 3.1.1.17). Catalysed by gluconolactonase: N2605_12725.

This pathway is Degradation of aromatic compounds - Bradyrhizobium yuanmingense CB1024.
KEGG pathway byu01220
Class: Pathway map

Microorganisms are known to be capable of degrading diverse chemical substances including man-made chemicals in the environment that are mostly aromatic compounds. This diagram illustrates combination patterns of reaction modules for biodegradation of aromatic compounds, consisting of three main types of ring dihydroxylation modules, followed by meta- or ortho-cleavage modules, together with an optional preprocessing module for converting methyl group to carboxyl group on the aromatic ring.
